SRR9205571.asm1 (Gibbons-Lab/2021_microbiome_course_data): Murein Biosynthesis
Organism: an organism or community that the file does not name
16 reactions and 9 genes.
The model file names no subsystems; reactions are grouped by the subsystem or pathway that their identifiers have in BiGG, VMH, KEGG or MetaCyc, so a group may be only a fragment of its pathway.

1. N-Acetylneuraminate pyruvate-lyase, EC 2.5.1.56
   N-Acetyl-D-mannosamine + H2O + Phosphoenolpyruvate ⇌ N-Acetylneuraminate + Phosphate  (cytosol)
   Rhea 19273, 19274; KEGG R01804; MetaNetX MNXR95297

2. Murein polymerizing transglycosylase
   2 Undecaprenyl-diphospho-N-acetylmuramoyl-(N-acetylglucosamine)-L-ala-D-glu-meso-2,6-diaminopimeloyl-D-ala-D-ala [cytosol] → 2 H+ [cytosol] + Two linked disacharide pentapeptide murein units (uncrosslinked, middle of chain) [periplasm] + 2 Undecaprenyl diphosphate [cytosol]
   Genes: k141_101_283 or k141_34_486 or k141_47_243 or (k141_101_283 and k141_34_486) or (k141_34_486 and k141_47_243) or (k141_34_486 and k141_57_4)
   MetaNetX MNXR143249

3. Murein crosslinking transpeptidase 1A:(A2pm->D-ala) (periplasm)
   Two linked disacharide pentapeptide murein units (uncrosslinked, middle of chain) → D-Alanine + Two disacharide linked murein units, pentapeptide crosslinked tetrapeptide (A2pm->D-ala) (middle of chain)  (periplasm)
   Genes: k141_23_192 or k141_34_490 or k141_47_243 or (k141_34_490 and k141_47_243)
   MetaNetX MNXR101426

4. Murein D,D-carboxypeptidase (murein5px4p) (periplasm), EC 3.4.16.4
   H2O + Two disacharide linked murein units, pentapeptide crosslinked tetrapeptide (A2pm->D-ala) (middle of chain) → D-Alanine + Two disacharide linked murein units, tetrapeptide corsslinked tetrapeptide (A2pm->D-ala) (middle of chain)  (periplasm)
   Genes: k141_34_238
   MetaNetX MNXR143206

5. Murein L,D-carboxypeptidase (murein5px4p) (periplasm), EC 3.4.17.13
   H2O + Two disacharide linked murein units, pentapeptide crosslinked tetrapeptide (A2pm->D-ala) (middle of chain) → D-Alanyl-D-alanine + Two disacharide linked murein units, tripeptide crosslinked tetrapeptide (A2pm->D-ala) (middle of chain)  (periplasm)
   Genes: k141_8_92
   MetaNetX MNXR143237

6. Murein crosslinking transpeptidase 1B:(A2pm->A2pm) (periplasm)
   Two linked disacharide pentapeptide murein units (uncrosslinked, middle of chain) → D-Alanyl-D-alanine + Two disacharide linked murein units, pentapeptide corsslinked tripeptide (A2pm->A2pm) (middle of chain)  (periplasm)
   Genes: k141_23_192 or k141_47_243 or k141_8_92
   MetaNetX MNXR143204

7. Murein L,D-carboxypeptidase (murein5px3p) (periplasm), EC 3.4.17.13
   H2O + Two disacharide linked murein units, pentapeptide corsslinked tripeptide (A2pm->A2pm) (middle of chain) → D-Alanyl-D-alanine + Two disacharide linked murein units, tripeptide crosslinked tripeptide (A2pm->A2pm) (middle of chain)  (periplasm)
   Genes: k141_8_92
   MetaNetX MNXR143241

8. Murein D,D-carboxypeptidase (murein5p5p) (periplasm), EC 3.4.16.4
   H2O + Two linked disacharide pentapeptide murein units (uncrosslinked, middle of chain) → D-Alanine + Two linked disacharide pentapeptide and tetrapeptide murein units (uncrosslinked, middle of chain)  (periplasm)
   Genes: k141_34_238
   MetaNetX MNXR101431

9. Murein D,D-carboxypeptidase (murein5p4p) (periplasm), EC 3.4.16.4
   H2O + Two linked disacharide pentapeptide and tetrapeptide murein units (uncrosslinked, middle of chain) → D-Alanine + Two linked disacharide tetrapeptide murein units (uncrosslinked, middle of chain)  (periplasm)
   Genes: k141_34_238
   MetaNetX MNXR143208

10. Murein L,D-carboxypeptidase (murein4p4p) (periplasm), EC 3.4.17.13
   H2O + Two linked disacharide tetrapeptide murein units (uncrosslinked, middle of chain) → D-Alanine + Two linked disacharide tetrapeptide and tripeptide murein units (uncrosslinked, middle of chain)  (periplasm)
   Genes: k141_8_92
   MetaNetX MNXR143238

11. Murein L,D-carboxypeptidase (murein4p3p) (periplasm), EC 3.4.17.13
   H2O + Two linked disacharide tetrapeptide and tripeptide murein units (uncrosslinked, middle of chain) → D-Alanine + Two linked disacharide tripeptide murein units (uncrosslinked, middle of chain)  (periplasm)
   Genes: k141_8_92
   MetaNetX MNXR143240

12. Murein L,D-carboxypeptidase (murein5p5p) (periplasm), EC 3.4.17.13
   H2O + Two linked disacharide pentapeptide murein units (uncrosslinked, middle of chain) → D-Alanyl-D-alanine + Two linked disacharide pentapeptide and tripeptide murein units (uncrosslinked, middle of chain)  (periplasm)
   Genes: k141_8_92
   MetaNetX MNXR143239

13. Murein D,D-carboxypeptidase (murein5p3p) (periplasm), EC 3.4.16.4
   H2O + Two linked disacharide pentapeptide and tripeptide murein units (uncrosslinked, middle of chain) → D-Alanine + Two linked disacharide tetrapeptide and tripeptide murein units (uncrosslinked, middle of chain)  (periplasm)
   Genes: k141_34_238
   MetaNetX MNXR143209

14. Murein polymerizing transglycosylase 2 (three linked units)
   Two linked disacharide pentapeptide murein units (uncrosslinked, middle of chain) [periplasm] + Undecaprenyl-diphospho-N-acetylmuramoyl-(N-acetylglucosamine)-L-ala-D-glu-meso-2,6-diaminopimeloyl-D-ala-D-ala [cytosol] → H+ [cytosol] + Three linked disacharide pentapeptide murein units (uncrosslinked, middle of chain) [periplasm] + Undecaprenyl diphosphate [cytosol]
   Genes: k141_101_283 or k141_34_486 or k141_47_243 or k141_81_18 or (k141_101_283 and k141_34_486) or (k141_34_486 and k141_47_243) or (k141_34_486 and k141_57_4)
   MetaNetX MNXR143250

15. Murein crosslinking transpeptidase 1A:(A2pm->D-ala) (periplasm)
   Three linked disacharide pentapeptide murein units (uncrosslinked, middle of chain) → 2 D-Alanine + Three disacharide linked murein units (pentapeptide crosslinked tetrapeptide (A2pm->D-ala) tetrapeptide corsslinked tetrapeptide (A2pm->D-ala)) (middle of chain)  (periplasm)
   Genes: k141_23_192 or k141_34_490 or k141_47_243 or (k141_34_490 and k141_47_243)
   MetaNetX MNXR143205

16. Murein D,D-carboxypeptidase (murein5px4px4p) (periplasm), EC 3.4.16.4
   H2O + Three disacharide linked murein units (pentapeptide crosslinked tetrapeptide (A2pm->D-ala) tetrapeptide corsslinked tetrapeptide (A2pm->D-ala)) (middle of chain) → D-Alanine + Three disacharide linked murein units (tetrapeptide crosslinked tetrapeptide (A2pm->D-ala) & tetrapeptide corsslinked tetrapeptide (A2pm->D-ala)) (middle of chain)  (periplasm)
   Genes: k141_34_238
   MetaNetX MNXR143207